Fabibacter (bioasp/seed2lp): genome-scale metabolic model of Roseivirga pacifica
File Fabibacter.xml in the GitHub repository bioasp/seed2lp.

The model has 1577 reactions, 1171 metabolites and 679 genes. Metabolites by compartment: cytosol 840, periplasm 171, extracellular space 160.
The model file names no subsystems; reactions are grouped by the subsystem or pathway that their identifiers have in BiGG, VMH, KEGG or MetaCyc, so a group may be only a fragment of its pathway.

Subsystems (reactions, genes):
- Exchange and demand reactions: 158, 0
- Cell Envelope Biosynthesis: 114, 37
- Cofactor and Prosthetic Group Biosynthesis: 110, 98
- Transport, Inner Membrane: 94, 29
- Glycerophospholipid metabolism: 93, 13
- Nucleotide Salvage Pathway: 87, 46
- Alternate Carbon Metabolism: 82, 70
- Lipopolysaccharide Biosynthesis / Recycling: 63, 28
- Transport, Outer Membrane Porin: 60, 3
- Transport: 54, 31
- Membrane Lipid Metabolism: 40, 25
- Transport, extracellular: 39, 18
- Inorganic Ion Transport and Metabolism: 29, 14
- Arginine and proline metabolism: 27, 23
- Murein Recycling: 24, 15
- Purine and Pyrimidine Biosynthesis: 22, 21
- Reactions with no subsystem: 22, 17
- Tyrosine, Tryptophan, and Phenylalanine Metabolism: 22, 27
- Valine, leucine, and isoleucine metabolism: 20, 15
- Glycolysis / Gluconeogenesis: 20, 22
- Methionine Metabolism: 19, 14
- Histidine metabolism: 17, 16
- Lysine metabolism: 16, 9
- Transport, Outer Membrane: 16, 7
- Amino acids and related molecules: 13, 8
- Threonine and Lysine Metabolism: 13, 18
- Oxidative Phosphorylation: 13, 16
- Pentose phosphate pathway: 12, 12
- Cysteine Metabolism: 11, 16
- Folate Metabolism: 11, 9
- Murein Biosynthesis: 10, 6
- Membrane Metabolism: 10, 0
- Aromatic Compound degradation: 9, 4
- Citric Acid Cycle: 9, 13
- Glycine and Serine Metabolism: 8, 11
- Lipids: 7, 7
- Alanine and Aspartate Metabolism: 7, 11
- Glutamate metabolism: 7, 9
- Tyrosine metabolism: 6, 4
- Aromatic Compounds Degradation, B Ketoadipate pathway: 6, 2
- Pyruvate metabolism: 6, 2
- Nitrogen metabolism: 6, 4
- Mannan Metabolism: 6, 2
- 4 hydroxyphenylacetate catabolism: 5, 3
- Amino Acid Metabolism: 5, 4
- Pyrimidine metabolism: 5, 4
- Glucan Metabolism: 5, 3
- Anaplerotic Reactions: 5, 3
- NAD Metabolism: 5, 3
- Sulfur metabolism: 4, 4
- Methylglyoxal Metabolism: 4, 4
- Starch and sucrose metabolism: 4, 4
- Valine, leucine and isoleucine degradation: 4, 2
- Central Metabolism: 4, 5
- Riboflavin metabolism: 3, 2
- Vitamins and Cofactor Biosynthesis: 3, 3
- Butanoate metabolism: 3, 3
- Nucleotides and nucleic acids: 3, 2
- Lysine biosynthesis: 3, 2
- Nucleotide Metabolism: 3, 3
- TCA cycle: 3, 4
- Starch metabolism: 3, 2
- Other Amino Acid Metabolism: 3, 3
- Fatty acid synthesis: 3, 2
- Galactose metabolism: 3, 2
- Glycine, serine, alanine, and threonine metabolism: 3, 2
- Glyoxylate Metabolism: 3, 2
- Fatty Acid Degradation: 2, 3
- Propanoate metabolism: 2, 3
- Nucleotides: 2, 3
- Glycerolipid metabolism: 2, 5
- Tryptophan metabolism: 2, 3
- Glycine, serine and threonine metabolism: 2, 1
- Alternate Carbon and Nitrogen source, Amines and Polyamines Metabolism: 2, 2
- Cellulose Metabolism: 2, 1
- Membrane bioenergetics: 2, 1
- Folate biosynthesis: 2, 2
- Carbohydrates and related molecules: 2, 1
- Glyoxylate and dicarboxylate metabolism: 2, 2
- Glutathione metabolism: 2, 1
- Respiratory chain: 2, 2
- Laminarine Metabolism: 2, 2
- Biomass and maintenance functions: 2, 4
- Gluconeogenesis: 2, 1
- Respiration: 2, 1
- Xylan Metabolism: 2, 1
- Ubiquinone and other terpenoid-quinone biosynthesis: 1, 1
- Benzoate degradation: 1, 1
- Urea cycle and metabolism of amino groups: 1, 1
- Carbohydrate Metabolism: 1, 0
- Pyruvate Met: 1, 1
- IMP Biosynthesis: 1, 2
- Phenylalanine, tyrosine and tryptophan biosynthesis: 1, 2
- Transport, ABC system: 1, 0
- Purine metabolism: 1, 1
- UTP/CTP de novo Synthesis: 1, 1
- Phenylacetyl-CoA pathway: 1, 3
- Tetrahydrobiopterin: 1, 1
- Fatty acid activation: 1, 1
- Fatty Acid Metabolism: 1, 0
- Methane metabolism: 1, 2
- Energy Metabolism: 1, 0
- Glycolysis: 1, 2
- One carbon pool by folate: 1, 2
- Glycogen Metabolism: 1, 1
- Putative Transporters: 1, 0
- Citrate cycle (TCA cycle): 1, 1
- Fatty acid elongation: 1, 2
- Fructose and mannose metabolism: 1, 1
- Terpenoid backbone biosynthesis: 1, 1
- 1 2 Propanediol Catabolism: 1, 0
- Wood Ljungadhl Pathway: 1, 0
- Other: 1, 0
- Nitrite metabolism: 1, 1
- Phenylalanine metabolism: 1, 0
- Homogentisate Pathway: 1, 1
- Redox Metabolism: 1, 1
- Cofactor and Prosthetic Group Metabolism: 1, 3

Biomass reaction Biomass reaction: 0.000215957 10-Formyltetrahydrofolate + 0.497466 L-Alanine + 0.000215957 S-Adenosyl-L-methionine + 0.286451 L-Arginine + 0.233442 L-Asparagine + 0.233442 L-Aspartate + 52.4155 ATP + 0.00504062 Calcium + 0.00504062 Chloride + 0.000557809 Coenzyme A + 9.68419e-05 Co2+ + 0.129292 CTP + 0.000686609 Cu2+ + 0.0886878 L-Cysteine + 0.0253397 DATP + 0.0261638 DCTP + 0.0261638 DGTP + 0.0253397 DTTP + 0.000215957 Flavin adenine dinucleotide oxidized + 0.00650293 Fe2+ + 0.00756142 Fe3+ + 0.254849 L-Glutamine + 0.254849 L-Glutamate + 0.59329 Glycine + 0.208303 GTP + 47.0666 H2O + 0.0917461 L-Histidine + 0.281354 L-Isoleucine + 0.189029 Potassium + 0.436303 L-Leucine + 0.332324 L-Lysine + 0.148832 L-Methionine + 0.00840103 Magnesium + 0.000215957 5,10-Methylenetetrahydrofolate + 0.000669178 Mn2+ + 9.68419e-05 Menaquinol 8 + 0.00177318 Nicotinamide adenine dinucleotide + 0.000432883 Nicotinamide adenine dinucleotide phosphate + 0.179414 L-Phenylalanine + 0.214074 L-Proline + 0.000215957 Pyridoxal 5'-phosphate + 0.000215957 Riboflavin + 0.208977 L-Serine + 0.004201 Sulfate + 0.000215957 5,6,7,8-Tetrahydrofolate + 0.000215957 Thiamine diphosphate + 0.245675 L-Threonine + 0.0550478 L-Tryptophan + 0.133541 L-Tyrosine + 0.0968419 Undecaprenyl-diphospho-N-acetylmuramoyl-(N-acetylglucosamine)-L-ala-D-glu-meso-2,6-diaminopimeloyl-D-ala-D-ala + 0.139553 UTP + 0.409798 L-Valine + 0.000330231 Zinc => 52.2462 ADP + 52.2462 H+ + 52.242 Phosphate + 0.749462 Diphosphate